Tryptophan metabolism in an organism or community that the file does not name
Subsystem of iCEL1314 (WalhoutLab/eFPA), a genome-scale metabolic model of an organism or community that the file does not name. It holds 31 reactions and 24 genes.

- H+ + L-Tryptophan → CO2 + Tryptamine in the cytosol. RC00685 (EC 4.1.1.28), encoded by bas-1 or hdl-1 or tdc-1.
- H2O + O2 + Tryptamine → Hydrogen peroxide + Ammonium + Indole-3-acetaldehyde in the cytosol. RC02173 (EC 1.4.3.4), encoded by amx-2.
- H2O + NAD+ + Indole-3-acetaldehyde → 2 H+ + NADH + Indole-3-acetate in the cytosol. RC02678 (EC 1.2.1.3), encoded by (alh-2 or alh-4) or (alh-11 or alh-12).
- Tryptamine → in the cytosol. DMN0040, encoded by NA.
- O2 + L-Tryptophan → L-Formylkynurenine in the cytosol. RC00678 (EC 1.13.11.11), encoded by tdo-2.
- H2O + L-Formylkynurenine → H+ + L-Alanine + N-Formylanthranilate in the cytosol. RC03936 (EC 3.7.1.3), encoded by kynu-1.
- H2O + N-Formylanthranilate ⇌ H+ + Formate + Anthranilate in the cytosol. RC00988 (EC 3.5.1.9), encoded by afmd-1.
- H+ + O2 + Tetrahydrobiopterin + Anthranilate → H2O + 6,7-Dihydrobiopterin + 3-Hydroxyanthranilate in the cytosol. RC01816 (EC 1.14.16.3), encoded by unknown gene.
- 4 O2 + 2 3-Hydroxyanthranilate ⇌ 4 H+ + 2 Hydrogen peroxide + Cinnavalininate + 2 Superoxide anion in the cytosol. RC02670 (EC 1.11.1.6), encoded by ctl-1 or ctl-2 or ctl-3.
- Cinnavalininate → in the cytosol. DMN0042, encoded by NA.
- O2 + 3-Hydroxyanthranilate → H+ + 2-Amino-3-carboxymuconate semialdehyde in the cytosol. RC02665 (EC 1.13.11.6), encoded by haao-1.
- 2-Amino-3-carboxymuconate semialdehyde → H+ + H2O + Quinolinate in the cytosol. RC04293, encoded by NA.
- Quinolinate → in the cytosol. DMN0043, encoded by NA.
- H+ + 2-Amino-3-carboxymuconate semialdehyde → CO2 + 2-Aminomuconate 6-semialdehyde in the cytosol. RC04323 (EC 4.1.1.45), encoded by acsd-1.
- H2O + NAD+ + 2-Aminomuconate 6-semialdehyde → 2 H+ + NADH + 2-Aminomuconate in the cytosol. RC03889 (EC 1.2.1.32), encoded by TBD.
- H+ + H2O + NADPH + 2-Aminomuconate → NADP+ + Ammonium + 2-Oxoadipate in the cytosol. RC01938 (EC 1.5.1.-), encoded by unknown gene.
- H2O + L-Formylkynurenine → H+ + Formate + L-Kynurenine in the cytosol. RC01959 (EC 3.5.1.9), encoded by afmd-1.
- 2-Oxoglutarate + L-Kynurenine ⇌ L-Glutamate + 4-(2-Aminophenyl)-2,4-dioxobutanoate in the cytosol. RC01956 (EC 2.6.1.7), encoded by nkat-1.
- 4-(2-Aminophenyl)-2,4-dioxobutanoate → H2O + 4-Hydroxy-2-quinolinecarboxylic acid in the cytosol. RC03445, encoded by NA.
- 4-Hydroxy-2-quinolinecarboxylic acid → in the cytosol. DMN0041, encoded by NA.
- 2-Oxoglutarate + 3-Hydroxy-L-kynurenine ⇌ L-Glutamate + 4-(2-Amino-3-hydroxyphenyl)-2,4-dioxobutanoate in the cytosol. RC04171 (EC 2.6.1.7), encoded by nkat-1.
- 4-(2-Amino-3-hydroxyphenyl)-2,4-dioxobutanoate → H+ + H2O + Xanthurenic acid in the cytosol. RC03954, encoded by NA.
- H2O + L-Kynurenine → H+ + L-Alanine + Anthranilate in the cytosol. RC00987 (EC 3.7.1.3), encoded by kynu-1.
- H+ + NADPH + O2 + L-Kynurenine → H2O + NADP+ + 3-Hydroxy-L-kynurenine in the cytosol. RC01960 (EC 1.14.13.9), encoded by kmo-2 or kmo-1.
- H2O + 3-Hydroxy-L-kynurenine → L-Alanine + 3-Hydroxyanthranilate in the cytosol. RC02668 (EC 3.7.1.3), encoded by kynu-1.
- NAD+ + H2O + Indole-3-acetaldehyde → NADH + 2 H+ + Indole-3-acetate in the mitochondrion. RM02678 (EC 1.2.1.3), encoded by (alh-1 or alh-2 or alh-4) or alh-9.
- O2 + Tetrahydrobiopterin + L-Tryptophan → H2O + 6,7-Dihydrobiopterin + 5-Hydroxy-L-tryptophan in the cytosol. RC01814 (EC 1.14.16.4), encoded by tph-1.
- H+ + 5-Hydroxy-L-tryptophan → CO2 + Serotonin in the cytosol. RC02701 (EC 4.1.1.28), encoded by bas-1.
- H2O + O2 + Serotonin → Hydrogen peroxide + Ammonium + 5-Hydroxyindoleacetaldehyde in the cytosol. RC02908 (EC 1.4.3.4), encoded by amx-2.
- H2O + NAD+ + 5-Hydroxyindoleacetaldehyde → 2 H+ + NADH + 5-Hydroxyindoleacetate in the cytosol. RC04903 (EC 1.2.1.3), encoded by (alh-2 or alh-4) or (alh-11 or alh-12).
- O2 + Tetrahydrobiopterin + L-Tryptophan → Tetrahydrobiopterin-4a-carbinolamine + 5-Hydroxy-L-tryptophan in the cytosol. RC07213 (EC 1.14.16.4), encoded by tph-1.